Pentose phosphate pathway in Escherichia coli O111 H str 11128
Subsystem of AGORA2 Escherichia coli O111 H str 11128, a genome-scale metabolic model of Escherichia coli O111 H str 11128, version 2.01. It holds 28 reactions and 21 genes.

1. 5-dehydro-D-gluconate reductase (5DGLCNR), EC 1.1.1.69
   5-Dehydro-D-gluconate + H+ + NADPH ⇌ D-gluconate + NADP+  (cytosol)
   MetaNetX MNXR7181

2. gluconokinase (GNK), EC 2.7.1.12
   ATP + D-gluconate → 6-Phospho-D-gluconate + ADP + H+  (cytosol)
   Genes: ECO111_RS22210
   Rhea 19436; KEGG R01737; MetaNetX MNXR100390

3. 6-phosphogluconate dehydratase (EDD), EC 4.2.1.12
   6-Phospho-D-gluconate → 2-Dehydro-3-deoxy-D-gluconate 6-phosphate + H2O  (cytosol)
   Genes: 585396.4.2449_2.peg
   MetaNetX MNXR1874

4. 2-dehydro-3-deoxy-phosphogluconate aldolase (EDA), EC 4.1.2.14
   2-Dehydro-3-deoxy-D-gluconate 6-phosphate → Glyceraldehyde 3-phosphate + Pyruvate  (cytosol)

5. 2-Deoxy-D-ribose-5-phosphate acetaldehyde-lyase (DRPAr), EC 4.1.2.4
   2-deoxy-D-ribose 5-phosphate(2-) ⇌ Acetaldehyde + Glyceraldehyde 3-phosphate  (cytosol)
   Genes: ECO111_RS27660
   MetaNetX MNXR50871

6. Transaldolase (TALA), EC 2.2.1.2
   Glyceraldehyde 3-phosphate + Sedoheptulose 7-phosphate ⇌ D-Erythrose 4-phosphate + D-Fructose 6-phosphate  (cytosol)
   Genes: 585396.4.3283_41.peg or 585396.4.7_41.peg
   KEGG R01827; MetaNetX MNXR104715

7. Sedoheptulose 1,7-bisphosphate D-glyceraldehyde-3-phosphate-lyase (FBA3), EC 4.1.2.13
   Sedoheptulose 1,7-bisphosphate ⇌ Dihydroxyacetone phosphate + D-Erythrose 4-phosphate  (cytosol)
   Genes: ECO111_RS19155 or ECO111_RS14700
   MetaNetX MNXR2186

8. Transketolase (TKT2), EC 2.2.1.1
   D-Erythrose 4-phosphate + D-xylulose 5-phosphate(2-) ⇌ D-Fructose 6-phosphate + Glyceraldehyde 3-phosphate  (cytosol)
   Genes: 585396.4.3284_42.peg or 585396.4.3802_42.peg
   KEGG R01830; MetaNetX MNXR104869

9. Transketolase (TKT1), EC 2.2.1.1
   alpha-D-Ribose 5-phosphate + D-xylulose 5-phosphate(2-) ⇌ Glyceraldehyde 3-phosphate + Sedoheptulose 7-phosphate  (cytosol)
   Genes: 585396.4.3284_42.peg or 585396.4.3802_42.peg
   MetaNetX MNXR104868

10. ATPSedoheptulose 7-phosphate 1-phosphotransferase (PFK_3), EC 2.7.1.11
   ATP + Sedoheptulose 7-phosphate → ADP + H+ + Sedoheptulose 1,7-bisphosphate  (cytosol)
   Genes: ECO111_RS24865
   MetaNetX MNXR4174

11. Phosphogluconate Dehydrogenase (GND), EC 1.1.1.351, 1.1.1.44
   6-Phospho-D-gluconate + NADP+ → CO2 + NADPH + D-ribulose 5-phosphate(2-)  (cytosol)
   Genes: 585396.4.2849_18.peg
   Rhea 10119; KEGG R01528; MetaNetX MNXR100389

12. Ribulose 5-Phosphate 3-Epimerase (RPE), EC 5.1.3.1
   D-ribulose 5-phosphate(2-) ⇌ D-xylulose 5-phosphate(2-)  (cytosol)
   Genes: ECO111_RS21945
   KEGG R01529; MetaNetX MNXR104083

13. Ribose-5-Phosphate Isomerase (RPI), EC 5.3.1.6
   alpha-D-Ribose 5-phosphate ⇌ D-ribulose 5-phosphate(2-)  (cytosol)
   Genes: 585396.4.5166_40.peg
   MetaNetX MNXR104084

14. Deoxyribokinase (DRBK), EC 2.7.1.15
   ATP + 2-deoxy-D-ribose → 2-deoxy-D-ribose 5-phosphate(2-) + ADP + H+  (cytosol)
   Genes: ECO111_RS23985
   Rhea 30874; KEGG R02750; MetaNetX MNXR97781

15. 2-Deoxy-D-Ribose 1-Phosphate 1, 5-Phosphomutase Ec:5.4.2.7 (r0570)
   2-Deoxy-D-ribose 1-phosphate ⇌ 2-deoxy-D-ribose 5-phosphate(2-)  (cytosol)
   Genes: ECO111_RS27670
   MetaNetX MNXR4396

16. beta-D-Glucose-6-phosphateNADP+ 1-oxoreductase (G6PBDH), EC 1.1.1.49
   beta-D-glucose 6-phosphate + NADP+ ⇌ 6-phospho-D-glucono-1,5-lactone + H+ + NADPH  (cytosol)
   Genes: 585396.4.2450_46.peg
   MetaNetX MNXR2456

17. 6-Phosphogluconolactonase (PGL), EC 3.1.1.31
   6-phospho-D-glucono-1,5-lactone + H2O → 6-Phospho-D-gluconate + H+  (cytosol)
   Genes: 585396.4.811_32.peg
   Rhea 12559; KEGG R02035; MetaNetX MNXR102539

18. glucose 6-phosphate dehydrogenase (G6PDH2)
   D-Glucose 6-phosphate + NADP+ → 6-phospho-D-glucono-1,5-lactone + H+ + NADPH  (cytosol)
   Genes: 585396.4.2450_46.peg

19. Glucose dehydrogenase (ubiquinone-8 as acceptor), periplasmatic (GLCDepp)
   D-glucose [periplasm] + H2O [periplasm] + Ubiquinone-8 [cytosol] → D-gluconate [periplasm] + H+ [periplasm] + Ubiquinol-8 [cytosol]

20. beta-D-Glucose:quinone 1-oxoreductase (menaquinone) (GNOXmq)
   beta D-glucose + Menaquinone 8 ⇌ Gluconolactone + Menaquinol 8  (cytosol)
   Genes: 585396.4.125_17.peg

21. beta-D-Glucose:quinone 1-oxoreductase (ubiquinone), irreversible (GNOXuqi)
   beta D-glucose + Ubiquinone-8 → Gluconolactone + Ubiquinol-8  (cytosol)
   Genes: 585396.4.125_17.peg

22. L-idonate 5-dehydrogenase (IDOND), EC 1.1.1.264
   5-Dehydro-D-gluconate + H+ + NADH ⇌ L-Idonate + NAD+  (cytosol)
   MetaNetX MNXR21918

23. Phosphopentomutase (PPM), EC 5.4.2.-, 5.4.2.2, 5.4.2.7
   alpha-D-Ribose 1-phosphate ⇌ alpha-D-Ribose 5-phosphate  (cytosol)
   Genes: ECO111_RS27670
   MetaNetX MNXR103115

24. Phosphoribosylpyrophosphate Synthetase (PRPPS), EC 2.7.6.1
   ATP + alpha-D-Ribose 5-phosphate ⇌ AMP + H+ + 5-Phospho-alpha-D-ribose 1-diphosphate  (cytosol)
   Genes: ECO111_RS08120
   MetaNetX MNXR103215

25. Ribokinase (RBK), EC 2.7.1.15
   ATP + D-ribose → ADP + H+ + alpha-D-Ribose 5-phosphate  (cytosol)
   Genes: ECO111_RS23985
   MetaNetX MNXR103431

26. D-Ribulokinase (RBK_D), EC 2.7.1.47
   ATP + D-ribulose → ADP + H+ + D-ribulose 5-phosphate(2-)  (cytosol)
   Genes: ECO111_RS00335

27. L-ribulokinase (L-ribulose) (RBK_L1), EC 2.7.1.16
   ATP + L-Ribulose → ADP + H+ + L-Ribulose 5-phosphate  (cytosol)
   Genes: ECO111_RS00335
   MetaNetX MNXR5448

28. Xylulokinase (XYLK), EC 2.7.1.17
   ATP + D-xylulose → ADP + H+ + D-xylulose 5-phosphate(2-)  (cytosol)
   Genes: ECO111_RS22945
   KEGG R01639; MetaNetX MNXR105255

Genes: ECO111_RS23985, ECO111_RS27660, 585396.4.2449_2.peg, ECO111_RS19155, ECO111_RS14700, 585396.4.2450_46.peg, 585396.4.2849_18.peg, ECO111_RS22210, 585396.4.125_17.peg, ECO111_RS24865, 585396.4.811_32.peg, ECO111_RS27670, ECO111_RS08120, ECO111_RS00335, ECO111_RS21945, 585396.4.5166_40.peg, 585396.4.3283_41.peg, 585396.4.7_41.peg, 585396.4.3284_42.peg, 585396.4.3802_42.peg, ECO111_RS22945